A KEGG organism pathway
Organism: Ralstonia pseudosolanacearum RS 476 (Prokaryotes > Bacteria > Betaproteobacteria > Ralstonia)
The steps and any description are KEGG's general ones. This genome's genes are matched to them by orthology.
Only part of this genome's gene assignments is listed here.

[Genes]
* CDC45_15975: exodeoxyribonuclease I [K01141; EC 3.1.11.1]
* CDC45_07200: DNA ligase (NAD(+)) LigA [K01972; EC 6.5.1.2]
* CDC45_11250: DNA polymerase III subunit alpha [K02337; EC 2.7.7.7]
* CDC45_17570: DNA polymerase III subunit beta [K02338; EC 2.7.7.7]
* CDC45_12290: DNA polymerase III subunit chi [K02339; EC 2.7.7.7]
* CDC45_13965: DNA polymerase III subunit delta [K02340; EC 2.7.7.7]
* holB (CDC45_09190): DNA polymerase III subunit delta' [K02341; EC 2.7.7.7]
* CDC45_09640: DNA polymerase III subunit epsilon [K02342; EC 2.7.7.7]
* CDC45_06150: DNA polymerase III subunit gamma/tau [K02343; EC 2.7.7.7]
* mutS (CDC45_05910): DNA mismatch repair protein MutS [K03555]
* CDC45_12860: exodeoxyribonuclease VII large subunit [K03601; EC 3.1.11.6]
* CDC45_11345: exodeoxyribonuclease 7 small subunit [K03602; EC 3.1.11.6]
* CDC45_11405: DNA helicase II [K03657; EC 5.6.2.4]
* CDC45_24025: ATP-dependent DNA helicase [K03657; EC 5.6.2.4]
* recJ (CDC45_05725): single-stranded-DNA-specific exonuclease [K07462; EC 3.1.-.-]

The pathway described above: Mismatch repair - Ralstonia pseudosolanacearum RS 476
KEGG pathway rpu03430
Class: Genetic Information Processing > Replication and repair
